AGORA2 Acinetobacter baumannii OIFC032: Purine synthesis
Organism: Acinetobacter baumannii OIFC032
12 reactions and 11 genes.

reaction | equation | compartment | EC | gene rule | PMID
ADSL1r: adenylsuccinate lyase | N6-(1,2-Dicarboxyethyl)-AMP <=> AMP + Fumarate | cytosol | 4.3.2.2 | ACIN5032_RS16760 | -
ADSL2r: adenylosuccinate lyase | (S)-2-[5-Amino-1-(5-phospho-D-ribosyl)imidazole-4-carboxamido]succinate <=> 5-Amino-1-(5-Phospho-D-ribosyl)imidazole-4-carboxamide + Fumarate | cytosol | 4.3.2.2 | ACIN5032_RS16760 | -
AICART: Phosphoribosylaminoimidazolecarboxamide Formyltransferase | 10-Formyltetrahydrofolate + 5-Amino-1-(5-Phospho-D-ribosyl)imidazole-4-carboxamide <=> 5-Formamido-1-(5-phospho-D-ribosyl)imidazole-4-carboxamide + 5,6,7,8-Tetrahydrofolate | cytosol | 2.1.2.3 | 903890.3.3633_12.peg | -
IMPC: IMP Cyclohydrolase | H2O + IMP <=> 5-Formamido-1-(5-phospho-D-ribosyl)imidazole-4-carboxamide | cytosol | 2.1.2.3, 3.5.4.10 | 903890.3.3633_12.peg | -
GLUPRT: Glutamine Phosphoribosyldiphosphate Amidotransferase | L-glutamine + H2O + 5-Phospho-alpha-D-ribose 1-diphosphate => L-glutamate + Diphosphate + 5-Phospho-beta-D-ribosylamine | cytosol | 2.4.2.14 | 903890.3.3711.peg | -
PRAGS: phosphoribosylglycinamide synthetase | ATP + Glycine + 5-Phospho-beta-D-ribosylamine => ADP + N1-(5-Phospho-D-ribosyl)glycinamide + H+ + phosphate | cytosol | 6.3.4.13 | 903890.3.3634.peg | -
GARFTi: phosphoribosylglycinamide formyltransferase, irreversible | 10-Formyltetrahydrofolate + N1-(5-Phospho-D-ribosyl)glycinamide => N2-Formyl-N1-(5-phospho-D-ribosyl)glycinamide + H+ + 5,6,7,8-Tetrahydrofolate | cytosol | 2.1.2.2 | 903890.3.1511_3.peg or 903890.3.2875_4.peg | -
PRFGS: Phosphoribosylformylglycinamidine Synthase | ATP + N2-Formyl-N1-(5-phospho-D-ribosyl)glycinamide + L-glutamine + H2O => ADP + 2-(Formamido)-N1-(5-phospho-D-ribosyl)acetamidine + L-glutamate + H+ + phosphate | cytosol | 6.3.5.3 | 903890.3.1489_5_6.peg or 903890.3.1489_5_6.peg | -
PRAIS: phosphoribosylaminoimidazole synthase | ATP + 2-(Formamido)-N1-(5-phospho-D-ribosyl)acetamidine => ADP + 5-amino-1-(5-phospho-D-ribosyl)imidazole + 2 H+ + phosphate | cytosol | 6.3.3.1 | 903890.3.1510_8.peg | -
AIRC4: Phosphoribosylaminoimidazole carboxylase | 5-amino-1-(5-phospho-D-ribosyl)imidazole + ATP + Bicarbonate => 5-amino-1-(5-phospho-D-ribosyl)imidazole-4-carboxylate + ADP + H+ + phosphate | cytosol | 4.1.1.21 | 903890.3.88_9.peg | -
PRASCSi: phosphoribosylaminoimidazolesuccinocarboxamide synthase | 5-amino-1-(5-phospho-D-ribosyl)imidazole-4-carboxylate + L-aspartate + ATP => (S)-2-[5-Amino-1-(5-phospho-D-ribosyl)imidazole-4-carboxamido]succinate + ADP + H+ + phosphate | cytosol | 6.3.2.6 | 903890.3.515_10.peg | -
GART: GAR transformylase-T | ATP + Formate + N1-(5-Phospho-D-ribosyl)glycinamide => ADP + N2-Formyl-N1-(5-phospho-D-ribosyl)glycinamide + H+ + phosphate | cytosol | 2.1.2.- | ACIN5032_RS11855 | -